A KEGG organism pathway
Organism: Aureococcus anophagefferens (Eukaryotes > Protists > Stramenopiles > Pelagophytes)
The steps and any description are KEGG's general ones. This genome's genes are matched to them by orthology.

Reaction sequence 1:
(1) alpha-D-Glucose => alpha-D-Glucose 6-phosphate. ATP + alpha-D-Glucose <=> ADP + alpha-D-Glucose 6-phosphate (R01786, EC 2.7.1.2). Catalysed by glucokinase: AURANDRAFT_60266, AURANDRAFT_69984.
(2) alpha-D-Glucose 6-phosphate => D-Glucose 1-phosphate. D-Glucose 1-phosphate <=> alpha-D-Glucose 6-phosphate (R00959, EC 5.4.2.2). Catalysed by phosphoglucomutase: GPM (AURANDRAFT_24439), GPM2 (AURANDRAFT_25705).
(3) D-Glucose 1-phosphate => UDP-glucose. UTP + D-Glucose 1-phosphate <=> Diphosphate + UDP-glucose (R00289, EC 2.7.7.64, 2.7.7.9). Catalysed by UTP--glucose-1-phosphate uridylyltransferase: AURANDRAFT_25732; UDP-sugar pyrophosphorylase: AURANDRAFT_22705, AURANDRAFT_23667, AURANDRAFT_28944, AURANDRAFT_70780.

Reaction sequence 2:
(1) UDP-glucose => UDP-4-dehydro-6-deoxy-D-glucose. UDP-glucose <=> UDP-4-dehydro-6-deoxy-D-glucose + H2O (R00293, EC 4.2.1.76). Catalysed by UDP-glucose 4,6-dehydratase: AURANDRAFT_23143.
(2) UDP-4-dehydro-6-deoxy-D-glucose <=> UDP-4-keto-rhamnose (R08704, EC 1.1.1.-, 5.1.3.-). Catalysed by 3,5-epimerase/4-reductase: AURANDRAFT_38303.
(3) UDP-4-keto-rhamnose => UDP-L-rhamnose. UDP-4-keto-rhamnose + NADPH + H+ <=> UDP-L-rhamnose + NADP+ (R08705, EC 1.1.1.-). Catalysed by 3,5-epimerase/4-reductase: AURANDRAFT_38303.

Reaction sequence 3:
(1) myo-Inositol => D-Glucuronate. myo-Inositol + Oxygen <=> D-Glucuronate + H2O (R01184, EC 1.13.99.1). Catalysed by inositol oxygenase: AURANDRAFT_58690.
(2) D-Glucuronate => D-Glucuronate 1-phosphate. ATP + D-Glucuronate <=> ADP + D-Glucuronate 1-phosphate (R01476, EC 2.7.1.43). Catalysed by glucuronokinase: AURANDRAFT_36465.
(3) D-Glucuronate 1-phosphate => UDP-glucuronate. UTP + D-Glucuronate 1-phosphate <=> Diphosphate + UDP-glucuronate (R01381, EC 2.7.7.64). Catalysed by UDP-sugar pyrophosphorylase: AURANDRAFT_22705, AURANDRAFT_23667, AURANDRAFT_28944, AURANDRAFT_70780.

Reaction sequence 4:
(1) GDP-mannose => GDP-4-dehydro-6-deoxy-D-mannose. GDP-mannose <=> GDP-4-dehydro-6-deoxy-D-mannose + H2O (R00888, EC 4.2.1.47). Catalysed by GDPmannose 4,6-dehydratase: AURANDRAFT_23507, AURANDRAFT_33270.
(2) GDP-4-dehydro-6-deoxy-D-mannose => GDP-L-fucose. GDP-L-fucose + NADP+ <=> GDP-4-dehydro-6-deoxy-D-mannose + NADPH + H+ (R05692, EC 1.1.1.271). Catalysed by GDP-L-fucose synthase: AURANDRAFT_53743.

Reaction sequence 5:
(1) UDP-glucose => UDP-glucuronate. UDP-glucose + H2O + 2 NAD+ <=> UDP-glucuronate + 2 NADH + 2 H+ (R00286, EC 1.1.1.22). Catalysed by UDPglucose 6-dehydrogenase: AURANDRAFT_69716.
(2) UDP-glucuronate <=> UDP-D-galacturonate (R01385, EC 5.1.3.6). Catalysed by UDP-glucuronate 4-epimerase: AURANDRAFT_18438, AURANDRAFT_19538, AURANDRAFT_2757, AURANDRAFT_27982, AURANDRAFT_69683.

Reaction sequence 6 (genes listed for only part of it):
(1) D-Fructose 6-phosphate => D-Glucosamine 6-phosphate. L-Glutamine + D-Fructose 6-phosphate <=> L-Glutamate + D-Glucosamine 6-phosphate (R00768, EC 2.6.1.16). Catalysed by glutamine---fructose-6-phosphate transaminase (isomerizing): AURANDRAFT_28862.
(2) D-Glucosamine 6-phosphate => N-Acetyl-D-glucosamine 6-phosphate. Reaction R02058. No gene is listed for this step.
(3) N-Acetyl-D-glucosamine 6-phosphate <=> N-Acetyl-alpha-D-glucosamine 1-phosphate (R08193, EC 5.4.2.3). Catalysed by phosphoacetylglucosamine mutase: PGM1 (AURANDRAFT_59628).
(4) N-Acetyl-alpha-D-glucosamine 1-phosphate => UDP-N-acetyl-alpha-D-glucosamine. UTP + N-Acetyl-alpha-D-glucosamine 1-phosphate <=> Diphosphate + UDP-N-acetyl-alpha-D-glucosamine (R00416, EC 2.7.7.23). Catalysed by UDP-N-acetylglucosamine/UDP-N-acetylgalactosamine diphosphorylase: AURANDRAFT_25594, AURANDRAFT_52582.

Reaction sequence 7 (genes listed for only part of it):
(1) D-Fructose 6-phosphate <=> D-Mannose 6-phosphate. D-Mannose 6-phosphate <=> D-Fructose 6-phosphate (R00772, EC 5.3.1.8). Catalysed by mannose-6-phosphate isomerase: AURANDRAFT_25430, AURANDRAFT_2565.
(2) D-Mannose 6-phosphate <=> D-Mannose 1-phosphate (R01818, EC 5.4.2.8). Catalysed by phosphomannomutase: AURANDRAFT_29117.
(3) D-Mannose 1-phosphate => GDP-mannose. Reaction R00885. No gene is listed for this step.

Further reactions:
N-Acetylneuraminate <=> CMP-N-acetylneuraminate. CTP + N-Acetylneuraminate <=> Diphosphate + CMP-N-acetylneuraminate (R01117, EC 2.7.7.43). Catalysed by N-acylneuraminate/3-deoxy-D-glycero-D-galacto-nononate cytidylyltransferase: AURANDRAFT_22362.
N-Acetyl-alpha-D-galactosamine 1-phosphate => UDP-N-acetyl-D-galactosamine. UTP + N-Acetyl-alpha-D-galactosamine 1-phosphate <=> Diphosphate + UDP-N-acetyl-D-galactosamine (R10183, EC 2.7.7.83). Catalysed by UDP-N-acetylglucosamine/UDP-N-acetylgalactosamine diphosphorylase: AURANDRAFT_25594, AURANDRAFT_52582.
3-Deoxy-D-glycero-D-galacto-non-2-ulopyranosonate => CMP-3-deoxy-D-glycero-D-galacto-non-2-ulopyranosonate. CTP + 3-Deoxy-D-glycero-D-galacto-non-2-ulopyranosonate <=> Diphosphate + CMP-3-deoxy-D-glycero-D-galacto-non-2-ulopyranosonate (R11441, EC 2.7.7.92). Catalysed by N-acylneuraminate/3-deoxy-D-glycero-D-galacto-nononate cytidylyltransferase: AURANDRAFT_22362.
UDP-glucuronate => UDP-D-xylose. UDP-glucuronate <=> UDP-D-xylose + CO2 (R01384, EC 4.1.1.35). Catalysed by UDP-glucuronate decarboxylase: UXS1 (AURANDRAFT_28689).
beta-L-Arabinose 1-phosphate => UDP-L-arabinose. UTP + beta-L-Arabinose 1-phosphate <=> Diphosphate + UDP-L-arabinose (R03077, EC 2.7.7.64). Catalysed by UDP-sugar pyrophosphorylase: AURANDRAFT_22705, AURANDRAFT_23667, AURANDRAFT_28944, AURANDRAFT_70780.
UDP-alpha-D-galactose <=> UDP-alpha-D-galactofuranose (R00505, EC 5.4.99.9). Catalysed by UDP-galactopyranose mutase: AURANDRAFT_12440, AURANDRAFT_14330.
GDP-mannose <=> GDP-L-galactose (R00889, EC 5.1.3.18). Catalysed by GDP-D-mannose 3', 5'-epimerase: AURANDRAFT_69812.
GDP-mannose <=> GDP-L-gulose (R07672, EC 5.1.3.18). Catalysed by GDP-D-mannose 3', 5'-epimerase: AURANDRAFT_69812.
alpha-D-Glucose 6-phosphate <=> D-Fructose 6-phosphate (R13199, EC 5.3.1.9). Catalysed by glucose-6-phosphate isomerase: AURANDRAFT_52281, PGI (AURANDRAFT_69676), PGI2 (AURANDRAFT_69855).
UDP-glucose => UDP-6-sulfoquinovose. UDP-glucose + Sulfite <=> UDP-6-sulfoquinovose + H2O (R05775, EC 3.13.1.1). Catalysed by UDP-sulfoquinovose synthase: AURANDRAFT_31507.
UDP-L-arabinose <=> UDP-L-arabinofuranose (R09009, EC 5.4.99.9). Catalysed by UDP-galactopyranose mutase: AURANDRAFT_12440, AURANDRAFT_14330.
D-Fructose => D-Fructose 6-phosphate. ATP + D-Fructose <=> ADP + D-Fructose 6-phosphate (R00760, EC 2.7.1.4). Catalysed by fructokinase: AURANDRAFT_69748.

This pathway is Biosynthesis of nucleotide sugars - Aureococcus anophagefferens.
KEGG pathway aaf01250
Class: Pathway map

Modules complete in this genome:
UDP-Glc biosynthesis, Glc => UDP-Glc (M00549)
GDP-L-Fuc biosynthesis, GDP-Man => GDP-L-Fuc (M01016)
UDP-GlcA/GalA biosynthesis, UDP-Glc => UDP-GlcA => UDP-GalA (M00999)
UDP-L-Rha biosynthesis, UDP-Glc => UDP-L-Rha (M01021)
UDP-GlcA biosynthesis, myo-inositol => GlcA => UDP-GlcA (M00994)
